Glyoxylate and dicarboxylate metabolism in Limosilactobacillus reuteri
Subsystem of Lactobacillus reuteri strain 117n (Tjmoutinho/Lactobacillus), a genome-scale metabolic model of Limosilactobacillus reuteri. It holds 3 reactions and 3 genes.
The model file names no subsystems; reactions are grouped by the subsystem or pathway that their identifiers have in BiGG, VMH, KEGG or MetaCyc, so a group may be only a fragment of its pathway.

1. Oxalate:CoA ligase (AMP-forming), EC 6.2.1.8
   ATP + CoA + Oxalate <=> PPi + AMP + Oxalyl-CoA  (cytosol)
   Genes: 1598_._328_._peg_._1897

2. glycine synthase, EC 1.4.4.2, 1.8.1.4, 2.1.2.10
   NAD + Glycine + Tetrahydrofolate <=> NADH + CO2 + NH3 + 5-10-Methylenetetrahydrofolate  (cytosol)
   Genes: 1598_._328_._peg_._57

3. hydroxypyruvate carboxy-lyase (glycolaldehyde-forming), EC 4.1.1.40
   H+ + Hydroxypyruvate <=> CO2 + Glycolaldehyde  (cytosol)
   Genes: 1598_._328_._peg_._598

Genes: 1598_._328_._peg_._1897, 1598_._328_._peg_._57, 1598_._328_._peg_._598